Biotin biosynthesis in Staphylococcus aureus subsp. aureus JH9
Subsystem of Staphylococcus aureus subsp. aureus JH9 SEED model (ModelSEED/ProjectNotebooks), a genome-scale metabolic model of Staphylococcus aureus subsp. aureus JH9. It holds 6 reactions and 6 genes.

reaction | equation | compartment | EC | gene rule | PMID
Biotin:CoA ligase (AMP-forming) | PPi + Biotinyl-5-AMP -> ATP + H+ + BIOT | cytosol | 6.2.1.11 | peg.200 | -
6-Carboxyhyxanoate:CoA ligase (AMP-forming) | ATP + CoA + H+ + Pimelate -> PPi + AMP + Pimeloyl-CoA | cytosol | 6.2.1.14 | peg.1502 | -
6-Carboxyhexanoyl-CoA:L-alanine C-carboxyhexanoyltransferase | L-Alanine + H+ + Pimeloyl-CoA -> CoA + CO2 + 8-Amino-7-oxononanoate | cytosol | 2.3.1.47 | peg.1501 | -
S-Adenosyl-L-methionine:8-amino-7-oxononanoate aminotransferase | S-Adenosyl-L-methionine + 8-Amino-7-oxononanoate <-> 7-8-Diaminononanoate + S-Adenosyl-4-methylthio-2-oxobutanoate | cytosol | 2.6.1.62 | peg.1499 | -
7,8-Diaminononanoate:carbon-dioxide cyclo-ligase | ATP + CO2 + 7-8-Diaminononanoate -> ADP + Phosphate + 3 H+ + Dethiobiotin | cytosol | 6.3.3.3 | peg.1500 | -
Dethiobiotin:sulfur sulfurtransferase | 2 S-Adenosyl-L-methionine + S + Dethiobiotin -> 2 L-Methionine + BIOT + 2 5'-Deoxyadenosine | cytosol | 2.8.1.6 | peg.1505 | -